Cardiolipin Biosynthesis CL(16:0/18:1(9Z)/20:4(5Z,8Z,11Z,14Z)/22:6(4Z,7Z,10Z,13Z,16Z,19Z)) (SMP0280642)

Organism: Mus musculus
Category: Metabolite Pathway / Metabolic

Description:
Cardiolipin (CL) is an important component of the inner mitochondrial membrane where it constitutes about 20% of the total lipid composition. It is essential for the optimal function of numerous enzymes that are involved in mitochondrial energy metabolism (Wikipedia). Cardiolipin biosynthesis occurs mainly in the mitochondria, but there also exists an alternative synthesis route for CDP-diacylglycerol that takes place in the endoplasmic reticulum. This second route may supplement this pathway. All membrane-localized enzymes are coloured dark green in the image. First, dihydroxyacetone phosphate (or glycerone phosphate) from glycolysis is used by the cytosolic enzyme glycerol-3-phosphate dehydrogenase [NAD(+)] to synthesize sn-glycerol 3-phosphate. Second, the mitochondrial outer membrane enzyme glycerol-3-phosphate acyltransferase esterifies an acyl-group to the sn-1 position of sn-glycerol 3-phosphate to form 1-acyl-sn-glycerol 3-phosphate (lysophosphatidic acid or LPA). Third, the enzyme 1-acyl-sn-glycerol-3-phosphate acyltransferase converts LPA into phosphatidic acid (PA or 1,2-diacyl-sn-glycerol 3-phosphate) by esterifying an acyl-group to the sn-2 position of the glycerol backbone. PA is then transferred to the inner mitochondrial membrane to continue cardiolipin synthesis. Fourth, magnesium-dependent phosphatidate cytidylyltransferase catalyzes the conversion of PA into CDP-diacylglycerol. Fifth, CDP-diacylglycerol--glycerol-3-phosphate 3-phosphatidyltransferase synthesizes phosphatidylglycerophosphate (PGP). Sixth, phosphatidylglycerophosphatase and protein-tyrosine phosphatase dephosphorylates PGP to form phosphatidylglycerol (PG). Last, cardiolipin synthase catalyzes the synthesis of cardiolipin by transferring a phosphatidyl group from a second CDP-diacylglycerol to PG. It requires a divalent metal cation cofactor.

Reactions among these elements:
1. Dihydroxyacetone phosphate + NADH => Glycerol 3-phosphate + NAD; catalysed by Glycerol-3-phosphate dehydrogenase [NAD(+)], cytoplasmic (Gpd1)
2. LysoPA(16:0/0:0) + Oleoyl-CoA => PA(16:0/18:1(9Z)) + Coenzyme A; catalysed by 1-Acyl-sn-glycerol-3-phosphate acyltransferase epsilon (Agpat5)
3. Cytidine triphosphate + PA(16:0/18:1(9Z)) => Pyrophosphate + CDP-DG(16:0/18:1(9Z)); catalysed by Phosphatidate cytidylyltransferase 2 (Cds2)
4. CDP-DG(16:0/18:1(9Z)) + Glycerol 3-phosphate => PGP(16:0/18:1(9Z)) + Cytidine monophosphate; catalysed by CDP-diacylglycerol--glycerol-3-phosphate 3-phosphatidyltransferase, mitochondrial (Pgs1)

Proteins:
Glycerol-3-phosphate dehydrogenase [NAD(+)], cytoplasmic (Gpd1, P13707); Glycerol-3-phosphate dehydrogenase [NAD(+)], cytoplasmic (Gpd1, Q5DTS5); 1-Acyl-sn-glycerol-3-phosphate acyltransferase epsilon (Agpat5, Q9D1E8); 1-acyl-sn-glycerol-3-phosphate acyltransferase epsilon (Agpat5, Q8CGN6); Phosphatidate cytidylyltransferase 2 (Cds2, Q99L43); Phosphatidate cytidylyltransferase 2 (Cds2, Q6NSU1); CDP-diacylglycerol--glycerol-3-phosphate 3-phosphatidyltransferase, mitochondrial (Pgs1, Q8BHF7); CDP-diacylglycerol--glycerol-3-phosphate 3-phosphatidyltransferase, mitochondrial (Pgs1, Q8R4R7); Phosphatidylglycerophosphatase and protein-tyrosine phosphatase 1 (Ptpmt1, Q66GT5); Phosphatidylglycerophosphatase and protein-tyrosine phosphatase 1 (Ptpmt1, Q9D622); Glycerol-3-phosphate acyltransferase; Cardiolipin synthase

Genes in the diagram:
Gpam, Crls1

Metabolites:
CDP-DG(16:0/18:1(9Z)); CDP-DG(20:4(5Z,8Z,11Z,14Z)/22:6(4Z,7Z,10Z,13Z,16Z,19Z)); Coenzyme A; Cytidine monophosphate; Cytidine triphosphate; Dihydroxyacetone phosphate; Glycerol 3-phosphate; Hydrogen Ion; LysoPA(16:0/0:0); NAD; NADH; Oleoyl-CoA; PA(16:0/18:1(9Z)); PG(16:0/16:0); PGP(16:0/18:1(9Z)); Phosphate; Pyrophosphate; Water

References:
PMID 3027100, PMID 3755721, PMID 3015943, PMID 1721057, PMID 16682971, PMID 16141072